Phosphatidylcholine Biosynthesis PC(18:0/18:3(6Z,9Z,12Z)) (SMP0063834, PW064842)

Organism: Arabidopsis thaliana
Category: Metabolic

Description:
Phosphatidylcholines (PC) are a class of phospholipids that incorporate a phosphocholine headgroup into a diacylglycerol backbone. They are the most abundant phospholipid in eukaryotic cell membranes and has both structural and signalling roles. In eukaryotes, there exist two phosphatidylcholine biosynthesis pathways: the Kennedy pathway and the methylation pathway. The Kennedy pathway begins with the direct phosphorylation of free choline into phosphocholine followed by conversion into CDP-choline and subsequently phosphatidylcholine. It is the major synthesis route in animals. The methylation pathway involves the 3 successive methylations of phosphoethanolamine to form phosphocholine which is then funnelled into the Kennedy pathway to make phosphatidylcholine. In plants, phosphatidylcholine biosynthesis is implemented using a mix between the two pathways. An alternative of the methylation pathway uses phosphatidylethanolamine as a starting compound, but no enzyme has been found in Arabidopsis to catalyze the first methylation to form phosphatidyl-N-methylethanolamine. Many enzymes involved in this pathway are localized to the cell membrane but are not drawn as such for clarity. Instead, they are indicated with a dark green colour and appear to be free floating in the cytosol. The first reaction of the Kennedy pathway involves the membrane-localized enzyme choline/ethanolamine kinase catalyzing the conversion of choline into phosphocholine. Second, choline-phosphate cytidylyltransferase catalyzes the conversion of phosphocholine to CDP-choline. Last, choline/ethanolaminephosphotransferase, localized to the cell membrane, catalyzes phosphatidylcholine biosynthesis from CDP-choline. It requires either magnesium or manganese ions as cofactors. Note that phosphatidylcholine can be converted to either phosphocholine by a non-specific phospholipase or converted to choline by phospholipase D. Phosphocholine can also be converted to choline via phosphoethanolamine/phosphocholine phosphatase. The methylation pathway begins with serine decarboxylase catalyzing the biosynthesis of ethanolamine from serine. It requires pyridoxal 5'-phosphate as a cofactor. Next, choline/ethanolamine kinase, localized to the cell membrane, catalyzes the conversion of ethanolamine to phosphoethanolamine. Phosphoethanolamine N-methyltransferase (PEAMT), located in the cytosol, then catalyzes three sequential N-methylation steps to convert phosphoethanolamine to phosphocholine. PEAMT uses S-adenosyl-L-methionine as a methyl donor. Phosphocholine then enters the Kennedy pathway. Alternatively, in a subpathway parallel to the Kennedy pathway, phosphoethanolamine can be converted into phosphatidylethanolamine. Phosphatidylethanolamine is also synthesized from phosphatidylserine in the endoplasmic reticulum by phosphatidylserine decarboxylase. Note that phosphatidylethanolamine can be converted to either phosphoethanolamine by a non-specific phospholipase or converted to ethanolamine by phospholipase D. The two methylated intermediates N-methylethanolamine phosphate and N-dimethylethanolamine phosphate can also undergo reactions parallel to the Kennedy pathway to form the methylated intermediates of phosphatidylethanolamine (otherwise catalyzed by phosphatidyl-N-methylethanolamine N-methyltransferase, localized to the endoplasmic reticulum membrane, to form phosphatidylcholine).

Reactions and transport:
1. Hydrogen Ion + L-Serine => Ethanolamine + Carbon dioxide; catalysed by serine decarboxylase (EMB1075); EC 4.1.1.-
2. Ethanolamine + Adenosine triphosphate => Adenosine diphosphate + Hydrogen Ion + O-Phosphoethanolamine; catalysed by choline/ethanolamine kinase (CK1); EC 2.7.1.82
3. O-Phosphoethanolamine + S-Adenosylmethionine => S-Adenosylhomocysteine + Hydrogen Ion + N-methylethanolamine phosphate; catalysed by phosphoethanolamine N-methyltransferase 1 (XPL1); EC 2.1.1.103
4. N-methylethanolamine phosphate + S-Adenosylmethionine => S-Adenosylhomocysteine + Hydrogen Ion + N-dimethylethanolamine phosphate; catalysed by phosphoethanolamine N-methyltransferase 1 (XPL1); EC 2.1.1.103
5. N-dimethylethanolamine phosphate + S-Adenosylmethionine => S-Adenosylhomocysteine + Hydrogen Ion + Phosphorylcholine; catalysed by phosphoethanolamine N-methyltransferase 1 (XPL1)
6. Water + Phosphorylcholine => Choline + Pyrophosphate; catalysed by phosphoethanolamine/phosphocholine phosphatase (PEPC1); EC 3.1.3.75
7. Choline + Adenosine triphosphate => Adenosine diphosphate + Phosphorylcholine; catalysed by choline/ethanolamine kinase (CK1)
8. Cytidine triphosphate + Phosphorylcholine => CDP-Choline + Pyrophosphate; catalysed by choline-phosphate cytidylyltransferase 1 (CCT1); EC 2.7.7.15
9. Cytidine triphosphate + Hydrogen Ion + N-dimethylethanolamine phosphate => CDP-N-dimethylethanolamine + Pyrophosphate; catalysed by choline-phosphate cytidylyltransferase 1 (CCT1); EC 2.7.7.-
10. Cytidine triphosphate + Hydrogen Ion + N-methylethanolamine phosphate => CDP-N-methylethanolamine + Pyrophosphate; catalysed by choline-phosphate cytidylyltransferase 1 (CCT1); EC 2.7.7.57
11. Cytidine triphosphate + O-Phosphoethanolamine => CDP-Ethanolamine + Pyrophosphate; catalysed by ethanolamine-phosphate cytidylyltransferase (PECT1); EC 2.7.7.14
12. PS(18:0/18:3(6Z,9Z,12Z)) => Carbon dioxide + PE(18:0/18:3(6Z,9Z,12Z)); catalysed by phosphatidylserine decarboxylase proenzyme 3 (PSD3)
13. Transport: PE(18:0/18:3(6Z,9Z,12Z)) [Endoplasmic Reticulum] => PE(18:0/18:3(6Z,9Z,12Z)) [Cytoplasm]
14. Water + PE(18:0/18:3(6Z,9Z,12Z)) => DG(18:0/18:3(6Z,9Z,12Z)/0:0) + O-Phosphoethanolamine; catalysed by non-specific phospholipase C4 (NPC4)
15. CDP-Ethanolamine + DG(18:0/18:3(6Z,9Z,12Z)/0:0) => Cytidine monophosphate + PE(18:0/18:3(6Z,9Z,12Z)); catalysed by choline/ethanolaminephosphotransferase 1 (AAPT1)
16. Water + PE(18:0/18:3(6Z,9Z,12Z)) => Ethanolamine + PA(18:0/18:3(6Z,9Z,12Z)); catalysed by phospholipase D alpha (PLDALPHA1)
17. DG(18:0/18:3(6Z,9Z,12Z)/0:0) + CDP-N-dimethylethanolamine => Cytidine monophosphate + Hydrogen Ion + PE-NMe2(18:0/18:3(6Z,9Z,12Z)); catalysed by choline/ethanolaminephosphotransferase 1 (AAPT1); EC 2.7.8.-
18. Transport: PE-NMe2(18:0/18:3(6Z,9Z,12Z)) [Cytoplasm] => PE-NMe2(18:0/18:3(6Z,9Z,12Z)) [Endoplasmic Reticulum]
19. PE-NMe2(18:0/18:3(6Z,9Z,12Z)) + S-Adenosylmethionine => S-Adenosylhomocysteine + PC(18:0/18:3(6Z,9Z,12Z)); catalysed by phosphatidyl-N-methylethanolamine N-methyltransferase (PLMT)
20. Transport: PC(18:0/18:3(6Z,9Z,12Z)) [Endoplasmic Reticulum] => PC(18:0/18:3(6Z,9Z,12Z)) [Cytoplasm]
21. Water + PC(18:0/18:3(6Z,9Z,12Z)) => DG(18:0/18:3(6Z,9Z,12Z)/0:0) + Phosphorylcholine; catalysed by non-specific phospholipase C4 (NPC4)
22. DG(18:0/18:3(6Z,9Z,12Z)/0:0) + CDP-Choline => Cytidine monophosphate + Hydrogen Ion + PC(18:0/18:3(6Z,9Z,12Z)); catalysed by choline/ethanolaminephosphotransferase 1 (AAPT1); EC 2.7.8.2
23. Water + PC(18:0/18:3(6Z,9Z,12Z)) => PA(18:0/18:3(6Z,9Z,12Z)) + Hydrogen Ion + Choline; catalysed by phospholipase D alpha (PLDALPHA1)
24. DG(18:0/18:3(6Z,9Z,12Z)/0:0) + CDP-N-methylethanolamine => Cytidine monophosphate + Hydrogen Ion + PE-NMe(18:0/18:3(6Z,9Z,12Z)); catalysed by choline/ethanolaminephosphotransferase 1 (AAPT1); EC 2.7.8.-
25. Transport: PE-NMe(18:0/18:3(6Z,9Z,12Z)) [Cytoplasm] => PE-NMe(18:0/18:3(6Z,9Z,12Z)) [Endoplasmic Reticulum]
26. PE-NMe(18:0/18:3(6Z,9Z,12Z)) + S-Adenosylmethionine => S-Adenosylhomocysteine + PE-NMe2(18:0/18:3(6Z,9Z,12Z)); catalysed by phosphatidyl-N-methylethanolamine N-methyltransferase (PLMT)

Proteins:
choline-phosphate cytidylyltransferase 1 (CCT1, Q9ZV56); choline/ethanolamine kinase (CK1, Q9M9H6); serine decarboxylase (EMB1075, Q9MA74); phosphoethanolamine/phosphocholine phosphatase (PEPC1, Q9FZ62); phosphoethanolamine N-methyltransferase 1 (XPL1, Q9FR44); phospholipase D alpha (PLDALPHA1, Q38882); phosphatidyl-N-methylethanolamine N-methyltransferase (PLMT, Q9SAH5); phosphatidylserine decarboxylase proenzyme 3 (PSD3, A4GNA8); non-specific phospholipase C4 (NPC4, Q9SRQ7); choline/ethanolaminephosphotransferase 1 (AAPT1, O82567); ethanolamine-phosphate cytidylyltransferase (PECT1, Q9ZVI9)

Metabolites:
Adenosine diphosphate; Adenosine triphosphate; CDP-Choline; CDP-Ethanolamine; CDP-N-dimethylethanolamine; CDP-N-methylethanolamine; Carbon dioxide; Choline; Cytidine monophosphate; Cytidine triphosphate; DG(18:0/18:3(6Z,9Z,12Z)/0:0); Ethanolamine; Hydrogen Ion; L-Serine; N-dimethylethanolamine phosphate; N-methylethanolamine phosphate; O-Phosphoethanolamine; PA(18:0/18:3(6Z,9Z,12Z)); PC(18:0/18:3(6Z,9Z,12Z)); PE(18:0/18:3(6Z,9Z,12Z)); PE-NMe(18:0/18:3(6Z,9Z,12Z)); PE-NMe2(18:0/18:3(6Z,9Z,12Z)); PS(18:0/18:3(6Z,9Z,12Z)); Phosphorylcholine; Pyrophosphate; S-Adenosylhomocysteine; S-Adenosylmethionine; Water

References:
PMID 25966764, PMID 22024570, PMID 22791820, PMID 17189343, PMID 22303259, PMID 15147879, PMID 11461929, PMID 23995083